Tryptophan metabolism in Enterococcus faecium 504
Subsystem of Enterococcus faecium 504 (maitevs/proyecto_redes), a genome-scale metabolic model of Enterococcus faecium 504. It holds 3 reactions and 4 genes.
The model file names no subsystems; reactions are grouped by the subsystem or pathway that their identifiers have in BiGG, VMH, KEGG or MetaCyc, so a group may be only a fragment of its pathway.

reaction | equation | compartment | EC | gene rule | PMID
HMR_4227: Catalase | 2 3-hydroxyanthranilate + 4 O2 → 4 H+ + 2 Hydrogen peroxide + Cinnavalininate + 2 Superoxide | cytosol | - | HMPREF1347_RS12375 or HMPREF1347_RS06915 | -
FEDHPNTOR: 5-(2-Formylethyl)-4,6-dihydroxypicolinate: NADP+ Oxidoreductase | 5-(beta-Formylethyl)-4,6-dihydroxypicolinate + H2O + NADP+ ⇌ 5-(beta-Carboxyethyl)-4,6-dihydroxypicolinate + 2 H+ + NADPH | cytosol | - | HMPREF1347_RS15485 or E6A31_RS02070 | -
FEDHPOR: 5-(2-Formylethyl)-4,6-dihydroxypicolinate: NAD+ Oxidoreductase | 5-(beta-Formylethyl)-4,6-dihydroxypicolinate + H2O + NAD+ ⇌ 5-(beta-Carboxyethyl)-4,6-dihydroxypicolinate + 2 H+ + NADH | cytosol | - | E6A31_RS02070 or HMPREF1347_RS15485 | -

Genes: HMPREF1347_RS12375, HMPREF1347_RS06915, HMPREF1347_RS15485, E6A31_RS02070